blankName (saracardoso/Metabolic_Models): Cholesterol biosynthesis 3 (Kandustch-Russell pathway)
Organism: Homo sapiens
16 reactions and 9 genes.

1. MAR01535, EC 1.3.1.72
   H+ + lanosterol + NADPH → 24,25-dihydrolanosterol + NADP+  (cytosol)
   Genes: DHCR24

2. MAR01536, EC 1.14.13.70
   24,25-dihydrolanosterol + H+ + NADPH + O2 → 4,4-dimethyl-14alpha-hydroxymethyl-5alpha-cholesta-8-en-3beta-ol + H2O + NADP+  (cytosol)
   Genes: CYP51A1

3. MAR01538, EC 1.14.13.70
   4,4-dimethyl-14alpha-hydroxymethyl-5alpha-cholesta-8-en-3beta-ol + H+ + NADPH + O2 → 4,4-dimethyl-14alpha-formyl-5alpha-cholesta-8-en-3beta-ol + 2 H2O + NADP+  (cytosol)
   Genes: CYP51A1

4. MAR01539, EC 1.14.13.70
   4,4-dimethyl-14alpha-formyl-5alpha-cholesta-8-en-3beta-ol + NADPH + O2 → 4,4-dimethyl-5alpha-cholesta-8,14-dien-3-beta-ol + formate + H2O + NADP+  (cytosol)
   Genes: CYP51A1

5. MAR01540, EC 1.3.1.70
   4,4-dimethyl-5alpha-cholesta-8,14-dien-3-beta-ol + H+ + NADPH → 4,4-dimethyl-5alpha-cholesta-8-en-3-beta-ol + NADP+  (cytosol)
   Genes: LBR or TM7SF2
   Evidence: PMID 11111101

6. MAR01543, EC 1.14.13.72
   4,4-dimethyl-5alpha-cholesta-8-en-3-beta-ol + H+ + NADPH + O2 → 4alpha-hydroxymethyl-4beta-methyl-5alpha-cholesta-8-en-3beta-ol + H2O + NADP+  (cytosol)
   Genes: MSMO1 or FAXDC2

7. MAR01544, EC 1.14.13.72
   4alpha-hydroxymethyl-4beta-methyl-5alpha-cholesta-8-en-3beta-ol + H+ + NADPH + O2 → 4alpha-formyl-4beta-methyl-5alpha-cholesta-8-en-3beta-ol + 2 H2O + NADP+  (cytosol)
   Genes: MSMO1 or FAXDC2

8. MAR01545, EC 1.14.13.72
   4alpha-formyl-4beta-methyl-5alpha-cholesta-8-en-3beta-ol + H+ + NADPH + O2 → 4alpha-carboxy-4beta-methyl-5alpha-cholesta-8-en-3beta-ol + H2O + NADP+  (cytosol)
   Genes: MSMO1 or FAXDC2

9. MAR01546, EC 1.1.1.170
   4alpha-carboxy-4beta-methyl-5alpha-cholesta-8-en-3beta-ol + NADP+ → 4alpha-methyl-5alpha-cholesta-8-en-3-one + CO2 + H+ + NADPH  (cytosol)
   Genes: NSDHL

10. MAR01547, EC 1.1.1.270
   4alpha-methyl-5alpha-cholesta-8-en-3-one + H+ + NADPH → 4alpha-methyl-cholesta-8-enol + NADP+  (cytosol)
   Genes: HSD17B7

11. MAR01548, EC 1.14.13.72
   4alpha-methyl-cholesta-8-enol + H+ + NADPH + O2 → 4alpha-hydroxymethyl-5alpha-cholesta-8-en-3beta-ol + H2O + NADP+  (cytosol)
   Genes: MSMO1 or FAXDC2

12. MAR01549, EC 1.14.13.72
   4alpha-hydroxymethyl-5alpha-cholesta-8-en-3beta-ol + H+ + NADPH + O2 → 4alpha-formyl-5alpha-cholesta-8-en-3beta-ol + 2 H2O + NADP+  (cytosol)
   Genes: MSMO1 or FAXDC2

13. MAR01550, EC 1.14.13.72
   4alpha-formyl-5alpha-cholesta-8-en-3beta-ol + H+ + NADPH + O2 → 4alpha-carboxy-5alpha-cholesta-8-en-3beta-ol + H2O + NADP+  (cytosol)
   Genes: MSMO1 or FAXDC2

14. MAR01551, EC 1.1.1.170
   4alpha-carboxy-5alpha-cholesta-8-en-3beta-ol + NADP+ → 5alpha-cholesta-8-en-3-one + CO2 + H+ + NADPH  (cytosol)
   Genes: NSDHL

15. MAR01552, EC 1.1.1.270
   5alpha-cholesta-8-en-3-one + H+ + NADPH → cholestenol + NADP+  (cytosol)
   Genes: HSD17B7

16. MAR01553, EC 5.3.3.5
   cholestenol → lathosterol  (cytosol)
   Genes: EBP
   Evidence: PMID 11111101, 12133002, 4475632, 5810070

Genes: DHCR24, CYP51A1, LBR, TM7SF2, MSMO1, FAXDC2, NSDHL, HSD17B7, EBP